One subsystem of Arnold2014_WT_cold_Loopless (HAHerrmann/FluxSamplingCol0Fum2), a genome-scale metabolic model of Arabidopsis thaliana: 6 reactions and 14 genes.

1. 2-IPM synthase, EC 2.3.3.13
   Acetyl-Coenzyme A + 3-Methyl-2-oxobutanoate + H2O, water → H+, proton + CoA + 2-Isopropylmalate  (chloroplast)
   Genes: 2*(MAML-4 [AT1G18500]) or 4*(IMS1 [AT1G74040]) Closed in the default model.

2. 3-IPM dehydratase, EC 4.2.1.33
   2-Isopropylmalate → H2O, water + 2-Isopropylmaleate  (chloroplast)
   Genes: (AT2G43090 or IPMI2 [AT2G43100] or IPMI1 [AT3G58990]) and IIL1 [AT4G13430] Closed in the default model.

3. 3-IPM dehydratase, EC 4.2.1.33
   H2O, water + 2-Isopropylmaleate → 3-Isopropylmalate  (chloroplast)
   Genes: (AT2G43090 or IPMI2 [AT2G43100] or IPMI1 [AT3G58990]) and IIL1 [AT4G13430] Closed in the default model.

4. 3-IPM dehydrogenase, EC 1.1.1.85
   3-Isopropylmalate + NAD+ → H+, proton + 2-Isopropyl-3-oxosuccinate + NADH  (chloroplast)
   Genes: IMD2 [AT1G80560] or IMD1 [AT5G14200] or IMD3 [AT1G31180] Closed in the default model.

5. spontaneous
   H+, proton + 2-Isopropyl-3-oxosuccinate → CO2, carbon dioxide + 4-Methyl-2-oxopentanoate  (chloroplast) Closed in the default model.

6. B.-chain-aa transaminase, EC 2.6.1.42
   Glutamate + 4-Methyl-2-oxopentanoate → alpha-Ketoglutarate, 2-Oxoglutarate + Leucine  (chloroplast)
   Genes: BCAT3 [AT3G49680] or BCAT-2 [AT1G10070] or ATBCAT-5 [AT5G65780] Closed in the default model.

Genes: 2*, MAML-4, 4*, IMS1, AT2G43090, IPMI2, IPMI1, IIL1, IMD2, IMD1, IMD3, BCAT3, BCAT-2, ATBCAT-5

Subsystem: leucine synthesis